Citrobacter_youngae_Metacyc (JunGeng/Microbiota-D3): L-arginine degradation II (AST pathway)
Organism: Citrobacter youngae
5 reactions and 5 genes.

reaction | equation | compartment | EC | gene rule | PMID
arginine succinyltransferase;arginine N-succinyltransferase | L-arginine + succinyl-CoA -> CoA + N2-succinyl-L-arginine + H+ | system | 2.3.1.109 | WP_101741722.1 | -
N-succinylarginine dihydrolase | N2-succinyl-L-arginine + 2 H+ + 2 H2O -> 2 ammonium + CO2 + N2-succinyl-L-ornithine | system | 3.5.3.23 | WP_124021686.1 | -
succinylornithine transaminase | 2-oxoglutarate + N2-succinyl-L-ornithine <-> N2-succinyl-L-glutamate 5-semialdehyde + L-glutamate | system | 2.6.1.81 | WP_061067774.1 | -
succinylglutamate semialdehyde dehydrogenase | N2-succinyl-L-glutamate 5-semialdehyde + NAD+ + H2O -> N2-succinylglutamate + NADH + 2 H+ | system | 1.2.1.71 | WP_124021685.1 | -
succinylglutamate desuccinylase | N2-succinylglutamate + H2O -> L-glutamate + succinate | system | 3.5.1.96 | WP_115602142.1 | -